Glycine, serine and threonine metabolism in an organism that the file does not name
Subsystem of Prevotella_copri (ChildrenGutMicrobialGEMs), a genome-scale metabolic model of an organism that the file does not name. It holds 14 reactions.

reaction | equation | compartment | EC | gene rule | PMID
L-Homoserine:NADP+ oxidoreductase | NADP + L-Homoserine ⇌ H+ + NADPH + L-Aspartate4-semialdehyde | cyrosol | 1.1.1.3 | - | -
L-Homoserine:NAD+ oxidoreductase | NAD + L-Homoserine ⇌ H+ + NADH + L-Aspartate4-semialdehyde | cyrosol | 1.1.1.3 | - | -
O-Phospho-L-homoserine phospho-lyase (adding water) | H2O + O-Phospho-L-homoserine → L-Threonine + H+ + Phosphate | cyrosol | 4.2.3.1 | - | -
L-Threonine acetaldehyde-lyase | L-Threonine ⇌ Acetaldehyde + Glycine | cyrosol | 4.1.2.5 | - | -
5,10-Methylenetetrahydrofolate:glycine hydroxymethyltransferase | Glycine + H2O + 5-10-Methylenetetrahydrofolate ⇌ L-Serine + Tetrahydrofolate | cyrosol | 2.1.2.1 | - | -
L-Serine hydro-lyase (adding indoleglycerol-phosphate) | L-Serine + Indoleglycerol phosphate ⇌ H2O + Glyceraldehyde3-phosphate + L-Tryptophan | cyrosol | 4.2.1.20 | - | -
L-serine ammonia-lyase | L-Serine ⇌ Pyruvate + NH3 | cyrosol | 4.2.1.13 | - | -
L-threonine ammonia-lyase | L-Threonine → NH3 + 2-Oxobutyrate | cyrosol | 4.3.1.19 | - | -
3-Phosphoserine:2-oxoglutarate aminotransferase | 2-Oxoglutarate + phosphoserine ⇌ L-Glutamate + 3-Phosphonooxypyruvate | cyrosol | 2.6.1.52 | - | -
3-Phospho-D-glycerate:NAD+ 2-oxidoreductase | NAD + 3-Phosphoglycerate ⇌ H+ + NADH + 3-Phosphonooxypyruvate | cyrosol | 1.1.1.95 | - | -
ATP:L-aspartate 4-phosphotransferase | H+ + ATP + L-Aspartate ⇌ ADP + 4-Phospho-L-aspartate | cyrosol | 2.7.2.4 | - | -
L-Aspartate-4-semialdehyde:NADP+ oxidoreductase (phosphorylating) | NADPH + 4-Phospho-L-aspartate → NADP + Phosphate + L-Aspartate4-semialdehyde | cyrosol | 1.2.1.11 | - | -
ATP:(R)-glycerate 3-phosphotransferase | ATP + Glycerate ⇌ ADP + 3-Phosphoglycerate | cyrosol | 2.7.1.31 | - | -
L-O-Phosphoserine phosphohydrolase | H2O + phosphoserine → H+ + Phosphate + L-Serine | cyrosol | 3.1.3.3 | - | -